BiGGr 562_61490: genome-scale metabolic model of Escherichia coli (genome 562.61490)
A strain model in the BiGGr repository.

The model has 2732 reactions, 1945 metabolites and 1434 genes. Metabolites by compartment: cytosol 1136, periplasm 467, extracellular space 342.
The model file names no subsystems; reactions are grouped by the subsystem or pathway that their identifiers have in BiGG, VMH, KEGG or MetaCyc, so a group may be only a fragment of its pathway.

Subsystems (reactions, genes):
- Reactions with no subsystem: 579, 248
- Exchange and demand reactions: 337, 0
- Transport, Inner Membrane: 301, 253
- Transport, Outer Membrane Porin: 268, 9
- Alternate Carbon Metabolism: 208, 176
- Cofactor and Prosthetic Group Biosynthesis: 145, 132
- Transport: 132, 107
- Nucleotide Salvage Pathway: 128, 81
- Inorganic Ion Transport and Metabolism: 68, 68
- Cell Envelope Biosynthesis: 54, 36
- Oxidative Phosphorylation: 49, 94
- Glycerophospholipid metabolism: 39, 11
- Transport, Outer Membrane: 39, 21
- Arginine and proline metabolism: 38, 39
- Membrane Lipid Metabolism: 29, 10
- Purine and Pyrimidine Biosynthesis: 26, 21
- Tyrosine, Tryptophan, and Phenylalanine Metabolism: 24, 24
- Lipopolysaccharide Biosynthesis / Recycling: 22, 23
- Threonine and Lysine Metabolism: 19, 24
- Glycolysis / Gluconeogenesis: 18, 31
- Glycine and Serine Metabolism: 18, 20
- Valine, leucine, and isoleucine metabolism: 16, 15
- Nitrogen metabolism: 14, 10
- Methionine Metabolism: 14, 9
- Citric Acid Cycle: 12, 21
- Cysteine Metabolism: 12, 20
- Pentose phosphate pathway: 12, 14
- Nucleotide Metabolism: 9, 9
- Pyruvate metabolism: 9, 23
- Methylglyoxal Metabolism: 9, 12
- Alanine and Aspartate Metabolism: 8, 12
- Histidine metabolism: 8, 9
- Metabolite Repair: 8, 2
- Anaplerotic Reactions: 7, 10
- Folate Metabolism: 7, 8
- Cofactor and Prosthetic Group Metabolism: 5, 7
- Glyoxylate Metabolism: 5, 4
- Murein Recycling: 5, 5
- Glutamate metabolism: 4, 6
- Purine metabolism: 3, 2
- Amino Acid Metabolism: 2, 2
- Carbohydrates and related molecules: 2, 3
- Alternate Carbon: 2, 1
- Inorganic polyphosphates metabolism: 1, 3
- Vitamins & Cofactor Biosynthesis: 1, 1
- Nicotinate and nicotinamide metabolism: 1, 2
- Cell Wall/Membrane/Envelope Metabolism: 1, 1
- Folate biosynthesis: 1, 1
- Nucleotides and nucleic acids: 1, 0
- Carbohydrate Metabolism: 1, 1
- Pyrimidine metabolism: 1, 2
- Glycine, serine and threonine metabolism: 1, 1
- Alternate Carbon and Nitrogen source, Amines and Polyamines Metabolism: 1, 1
- Galactose metabolism: 1, 1
- Amino acids and related molecules: 1, 1
- ROS Detoxification: 1, 2
- Other Amino Acid Metabolism: 1, 1
- Biomass and maintenance functions: 1, 0
- Glutathione metabolism: 1, 1
- Vitamin B6 metabolism: 1, 1
- Benzoate degradation: 1, 1

Biomass reaction Biomass reaction: 0.000223 (6R)-10-formyltetrahydrofolate(2-) [cytosol] + 2.6e-05 di-mu-sulfido-diiron(2+) [cytosol] + 0.000223 3-(all-trans-octaprenyl)benzene-1,2-diol [cytosol] + 0.00026 tetra-mu3-sulfido-tetrairon(2+) [cytosol] + 0.513689 L-alanine [cytosol] + 0.000223 (S)-S-adenosyl-L-methionine [cytosol] + 0.295792 L-argininium(1+) [cytosol] + 0.241055 L-asparagine [cytosol] + 0.241055 L-aspartate(1-) [cytosol] + 75.5522 ATP(4-) [cytosol] + 2e-06 biotinate [cytosol] + 0.005205 calcium(2+) [cytosol] + 0.005205 chloride [cytosol] + 0.000576 coenzyme A(4-) [cytosol] + 2.5e-05 cobalt(2+) [cytosol] + 0.133508 CTP(4-) [cytosol] + 0.000709 copper(2+) [cytosol] + 0.09158 L-cysteine zwitterion [cytosol] + 0.026166 dATP(4-) [cytosol] + 0.027017 dCTP(4-) [cytosol] + 0.027017 dGTP(4-) [cytosol] + 0.026166 dTTP(4-) [cytosol] + 0.000223 Flavin adenine dinucleotide oxidized [cytosol] + 0.006715 iron(2+) [cytosol] + 0.007808 iron(3+) [cytosol] + 0.26316 L-glutamine [cytosol] + 0.26316 L-glutamate(1-) [cytosol] + 0.612638 glycine [cytosol] + 0.215096 GTP(4-) [cytosol] + 70.0288 water [cytosol] + 0.094738 L-histidine zwitterion [cytosol] + 0.290529 L-isoleucine zwitterion [cytosol] + 0.195193 potassium(1+) [cytosol] + 0.019456 (KDO)2-lipid IVA(6-) [extracellular space] + 0.450531 L-leucine zwitterion [cytosol] + 0.343161 L-lysinium(1+) [cytosol] + 0.153686 L-methionine [cytosol] + 0.008675 magnesium(2+) [cytosol] + 0.000223 (6R)-5,10-methylenetetrahydrofolate(2-) [cytosol] + 0.000691 manganese(2+) [cytosol] + 7e-06 molybdate [cytosol] + 0.013894 Two disacharide linked murein units, pentapeptide crosslinked tetrapeptide (A2pm->D-ala) (middle of chain) [periplasm] + 0.001831 NAD(1-) [cytosol] + 0.000447 NADP(3-) [cytosol] + 0.013013 ammonium [cytosol] + 0.000323 nickel(2+) [cytosol] + 0.063814 1,2-dihexadecanoyl-sn-glycero-3-phosphoethanolamine zwitterion [periplasm] + 0.075214 Phosphatidylethanolamine (dihexadec-9enoyl, n-C16:1) [periplasm] + 0.185265 L-phenylalanine zwitterion [cytosol] + 0.000223 ferroheme b(2-) [cytosol] + 0.221055 L-proline [cytosol] + 0.000223 pyridoxal 5'-phosphate(2-) [cytosol] + 0.000223 riboflavin [cytosol] + 0.215792 L-serine [cytosol] + 0.000223 siroheme(8-) [cytosol] + 0.004338 sulfate [cytosol] + 9.8e-05 succinyl-CoA(5-) [cytosol] + 0.000223 (6S)-5,6,7,8-tetrahydrofolate(2-) [cytosol] + 0.000223 thiamine(1+) diphosphate(3-) [cytosol] + 0.253687 L-threonine zwitterion [cytosol] + 0.056843 L-tryptophan zwitterion [cytosol] + 0.137896 L-tyrosine [cytosol] + 5.5e-05 ditrans,polycis-undecaprenyl diphosphate(3-) [cytosol] + 0.144104 UTP(4-) [cytosol] + 0.423162 L-valine zwitterion [cytosol] + 0.000341 zinc(2+) [cytosol] => 75.3772 ADP(3-) [cytosol] + 75.3772 hydron [cytosol] + 75.3732 hydrogenphosphate [cytosol] + 0.773903 diphosphate(3-) [cytosol]

Biomass reaction Biomass reaction: 0.000223 (6R)-10-formyltetrahydrofolate(2-) [cytosol] + 0.000223 2-demethylmenaquinol-8 [cytosol] + 2.5e-05 di-mu-sulfido-diiron(2+) [cytosol] + 0.000248 tetra-mu3-sulfido-tetrairon(2+) [cytosol] + 0.000223 5-Methyltetrahydrofolate [cytosol] + 0.000279 acetyl-CoA(4-) [cytosol] + 0.000223 cobamamide [cytosol] + 0.499149 L-alanine [cytosol] + 0.000223 (S)-S-adenosyl-L-methionine [cytosol] + 0.28742 L-argininium(1+) [cytosol] + 0.234232 L-asparagine [cytosol] + 0.234232 L-aspartate(1-) [cytosol] + 75.5522 ATP(4-) [cytosol] + 2e-06 biotinate [cytosol] + 0.004952 calcium(2+) [cytosol] + 0.000223 chorismate(2-) [cytosol] + 0.004952 chloride [cytosol] + 0.002944 Cardiolipin (tetrahexadecanoyl, n-C16:0) [periplasm] + 0.00229 Cardiolipin (tetrahexadec-9-enoyl, n-C16:1) [periplasm] + 0.00118 Cardiolipin (tetraoctadec-11-enoyl, n-C18:1) [periplasm] + 0.000168 coenzyme A(4-) [cytosol] + 2.4e-05 cobalt(2+) [cytosol] + 0.008151 Core oligosaccharide lipid A [extracellular space] + 0.129799 CTP(4-) [cytosol] + 0.000674 copper(2+) [cytosol] + 0.088988 L-cysteine zwitterion [cytosol] + 0.024805 dATP(4-) [cytosol] + 0.025612 dCTP(4-) [cytosol] + 0.025612 dGTP(4-) [cytosol] + 0.024805 dTTP(4-) [cytosol] + 0.000223 enterobactin [cytosol] + 0.000223 Flavin adenine dinucleotide oxidized [cytosol] + 0.006388 iron(2+) [cytosol] + 0.007428 iron(3+) [cytosol] + 0.255712 L-glutamine [cytosol] + 0.255712 L-glutamate(1-) [cytosol] + 0.595297 glycine [cytosol] + 0.154187 Glycogen [cytosol] + 0.000223 glutathionate(1-) [cytosol] + 0.209121 GTP(4-) [cytosol] + 70.0288 water [cytosol] + 0.000223 ferroheme o(2-) [cytosol] + 0.092056 L-histidine zwitterion [cytosol] + 0.282306 L-isoleucine zwitterion [cytosol] + 0.18569 potassium(1+) [cytosol] + 0.437778 L-leucine zwitterion [cytosol] + 3e-06 Lipoate (protein bound) [cytosol] + 0.333448 L-lysinium(1+) [cytosol] + 3.1e-05 malonyl-CoA(5-) [cytosol] + 0.149336 L-methionine [cytosol] + 0.008253 magnesium(2+) [cytosol] + 0.000223 (6R)-5,10-methylenetetrahydrofolate(2-) [cytosol] + 0.000658 manganese(2+) [cytosol] + 7e-06 molybdate [cytosol] + 7e-06 Molybdopterin cytosine dinucleotide [cytosol] + 7e-06 Molybdopterin guanine dinucleotide [cytosol] + 0.000223 menaquinol-8 [cytosol] + 0.001345 Two linked disacharide tripeptide murein units (uncrosslinked, middle of chain) [periplasm] + 0.000605 Two disacharide linked murein units, tripeptide crosslinked tetrapeptide (A2pm->D-ala) (middle of chain) [periplasm] + 0.005381 Two linked disacharide tetrapeptide murein units (uncrosslinked, middle of chain) [periplasm] + 0.005448 Two disacharide linked murein units, tetrapeptide corsslinked tetrapeptide (A2pm->D-ala) (middle of chain) [periplasm] + 0.000673 Three disacharide linked murein units (tetrapeptide crosslinked tetrapeptide (A2pm->D-ala) & tetrapeptide corsslinked tetrapeptide (A2pm->D-ala)) (middle of chain) [periplasm] + 0.001787 NAD(1-) [cytosol] + 4.5e-05 NADH(2-) [cytosol] + 0.000112 NADP(3-) [cytosol] + 0.000335 NADPH(4-) [cytosol] + 0.012379 ammonium [cytosol] + 0.000307 nickel(2+) [cytosol] + 0.044164 1,2-dihexadecanoyl-sn-glycero-3-phosphoethanolamine zwitterion [periplasm] + 0.03435 Phosphatidylethanolamine (dihexadec-9enoyl, n-C16:1) [periplasm] + 0.017704 Phosphatidylethanolamine (dioctadec-11-enoyl, n-C18:1) [periplasm] + 0.010599 Phosphatidylglycerol (dihexadecanoyl, n-C16:0) [periplasm] + 0.008244 Phosphatidylglycerol (dihexadec-9-enoyl, n-C16:1) [periplasm] + 0.004249 Phosphatidylglycerol (dioctadec-11-enoyl, n-C18:1) [periplasm] + 0.180021 L-phenylalanine zwitterion [cytosol] + 0.000223 ferroheme b(2-) [cytosol] + 0.214798 L-proline [cytosol] + 0.03327 1,4-butanediammonium [cytosol] + 0.000223 pyridoxal 5'-phosphate(2-) [cytosol] + 0.000223 ubiquinol-8 [cytosol] + 0.000223 riboflavin [cytosol] + 0.209684 L-serine [cytosol] + 0.000223 siroheme(8-) [cytosol] + 0.004126 sulfate [cytosol] + 0.006744 spermidine(3+) [cytosol] + 9.8e-05 succinyl-CoA(5-) [cytosol] + 0.000223 (6S)-5,6,7,8-tetrahydrofolate(2-) [cytosol] + 0.000223 thiamine(1+) diphosphate(3-) [cytosol] + 0.246506 L-threonine zwitterion [cytosol] + 0.055234 L-tryptophan zwitterion [cytosol] + 0.133993 L-tyrosine [cytosol] + 5.5e-05 ditrans,polycis-undecaprenyl diphosphate(3-) [cytosol] + 0.140101 UTP(4-) [cytosol] + 0.411184 L-valine zwitterion [cytosol] + 0.000324 zinc(2+) [cytosol] => 75.3772 ADP(3-) [cytosol] + 75.3772 hydron [cytosol] + 75.3732 hydrogenphosphate [cytosol] + 0.749831 diphosphate(3-) [cytosol]